Alternate Carbon and Nitrogen source, Amines and Polyamines Metabolism in an organism or community that the file does not name
Subsystem of SRR9221915.asm1 (Gibbons-Lab/2021_microbiome_course_data), a genome-scale metabolic model of an organism or community that the file does not name. It holds 6 reactions and 5 genes.
The model file names no subsystems; reactions are grouped by the subsystem or pathway that their identifiers have in BiGG, VMH, KEGG or MetaCyc, so a group may be only a fragment of its pathway.

reaction | equation | compartment | EC | gene rule | PMID
Betaine-aldehyde dehydrogenase | Betaine aldehyde + H2O + NADP+ -> Glycine betaine + 2 H+ + NADPH | cytosol | 1.2.1.8 | k141_17_30 | -
Carnitine 3 dehydrogenase | L-Carnitine + NAD+ -> 3 dehydrocarnitine + H+ + NADH | cytosol | - | - | -
3 oxoacid CoA transferase  Succinyl CoA dehydrocarnitine | 3 dehydrocarnitine + Succinyl-CoA -> 3 dehydrocarnitine coenzyme A + Succinate | cytosol | - | k141_54_195 and k141_54_196 | -
Glycine betaine CoA C acetyltransferase | CoA + 3 dehydrocarnitine coenzyme A <-> Acetyl-CoA + Glycine betaine coenzyme A | cytosol | - | k141_54_197 | -
Glycine betaine CoA thioesterase | Glycine betaine coenzyme A + H2O -> CoA + Glycine betaine + H+ | cytosol | - | - | -
Putrescine Transaminase  pyruvate | Putrescine + Pyruvate -> 4-Aminobutanal + L-Alanine | cytosol | - | k141_18_78 | -